One subsystem of azospira_genomic (mishakula-group/community_sampling), a genome-scale metabolic model of an organism or community that the file does not name: 5 reactions and 6 genes.
The model file names no subsystems; reactions are grouped by the subsystem or pathway that their identifiers have in BiGG, VMH, KEGG or MetaCyc, so a group may be only a fragment of its pathway.

1. 4-hydroxy-4-methyl-2-oxoglutarate pyruvate-lyase (pyruvate-forming), EC 4.1.3.17
   Parapyruvate0 [oryzae_c] + 0.01 oryzae_rxn00004_oryzae_c0_oryzae_c upper bound [fraction_reaction] <=> 2 Pyruvate0 [oryzae_c] + 0.01 oryzae_rxn00004_oryzae_c0_oryzae_c lower bound [fraction_reaction]
   Genes: NC_016616_1_8436_8924

2. 4-carboxy-4-hydroxy-2-oxoadipate oxaloacetate-lyase (pyruvate-forming), EC 4.1.3.17
   4-Carboxy-4-hydroxy-2-oxoadipate0 [oryzae_c] + 0.01 oryzae_rxn00255_oryzae_c0_oryzae_c upper bound [fraction_reaction] <=> Pyruvate0 [oryzae_c] + Oxaloacetate0 [oryzae_c] + 0.01 oryzae_rxn00255_oryzae_c0_oryzae_c lower bound [fraction_reaction]
   Genes: NC_016616_1_8436_8924

3. oxaloacetate carboxy-lyase (pyruvate-forming), EC 1.1.1.40
   H+0 [oryzae_c] + Oxaloacetate0 [oryzae_c] + 0.01 oryzae_OAADC_oryzae_c upper bound [fraction_reaction] => CO20 [oryzae_c] + Pyruvate0 [oryzae_c]
   Genes: oryzae_NC_016616_1_130727_129522 or oryzae_NC_016616_1_547946_549199 or NC_016616_1_8436_8924

4. 4-oxalcitromalate aldolase, EC 4.1.3.17
   4-oxalcitromalate0 [oryzae_c] + 0.01 oryzae_rxn12707_oryzae_c0_oryzae_c upper bound [fraction_reaction] <=> Pyruvate0 [oryzae_c] + Oxaloacetate0 [oryzae_c] + 0.01 oryzae_rxn12707_oryzae_c0_oryzae_c lower bound [fraction_reaction]
   Genes: NC_016616_1_8436_8924

5. 5-carboxymethyl-2-hydroxymuconic-semialdehyde:NAD+ oxidoreductase, EC 1.2.1.60
   H2O0 [oryzae_c] + NAD0 [oryzae_c] + 5-Carboxymethyl-2-hydroxymuconic semialdehyde0 [oryzae_c] + 0.01 oryzae__4C2HM6SADH_oryzae_c upper bound [fraction_reaction] <=> 2 H+0 [oryzae_c] + NADH0 [oryzae_c] + 5-Carboxymethyl-2-hydroxymuconate0 [oryzae_c] + 0.01 oryzae__4C2HM6SADH_oryzae_c lower bound [fraction_reaction]
   Genes: oryzae_NC_016616_1_104461_103052 or oryzae_NC_016616_1_1524762_1526264 or oryzae_NC_016616_1_445448_444015

Subsystem: protocatechuate degradation I (meta-cleavage pathway)